Drug metabolism in Klebsiella pneumoniae UHKPC22
Subsystem of AGORA2 Klebsiella pneumoniae UHKPC22, a genome-scale metabolic model of Klebsiella pneumoniae UHKPC22, version 2.01. It holds 13 reactions and 4 genes.
Reactions are grouped by the subsystem they have in other AGORA2 strains.

1. 5-aminosalicylic acid acetylation
   5-Aminosalicylic Acid (Mesalamine) + Acetyl-CoA => N-Acetyl-5-Aminosalicylic Acid + CoA  (cytoplasm)
   Genes: 1284820.3.4525_48.peg

2. Glycerone Phosphate Phosphohydrolase (Fostamatinib), periplasmatic
   O2 [periplasm] + R788 (Fostamatinib) [periplasm] => CO2 [periplasm] + H+ [cytoplasm] + phosphate [cytoplasm] + R406 [periplasm]

3. Chloramphenicol Microbiota nitroreduction, periplasmatic
   Chloramphenicol [periplasm] + H+ [cytoplasm] + NADPH [cytoplasm] <=> H2O [cytoplasm] + NADP+ [cytoplasm] + Nitrosochloramphenicol [periplasm]

4. Cytochrome Cbb3 oxidase (Ubiquinol), periplasmatic
   4 H+ [cytoplasm] + 0.5 O2 [cytoplasm] + Ubiquinol-8 [cytoplasm] => H2O [cytoplasm] + 4 H+ [periplasm] + Ubiquinone-8 [cytoplasm]

5. Clonazepam Microbiota nitroreduction, periplasmatic
   Clonazepam [periplasm] + 3 H+ [cytoplasm] + 3 NADPH [cytoplasm] <=> 7-Aminoclonazepam [periplasm] + 2 H2O [cytoplasm] + 3 NADP+ [cytoplasm]

6. Cytosine Deaminase (5-Fluorocytosine)
   5-Fluorocytosine + H2O + H+ => 5-Fluorouracil + Ammonium  (cytoplasm)
   Genes: 1284820.3.495.peg or 1284820.3.5267.peg or 1284820.3.991.peg

7. H+/K+ Gastric/Non-Gastric P-ATPase And ABC ATPase, periplasmatic, EC 3.6.3.10, 3.6.3.12
   ATP [cytoplasm] + H2O [cytoplasm] + potassium [periplasm] => ADP [cytoplasm] + H+ [periplasm] + potassium [cytoplasm] + phosphate [cytoplasm]

8. 5-aminosalicylic acid acetylation
   Acetyl-CoA + Isoniazid <=> N-Acetylisoniazid + CoA  (cytoplasm)
   Genes: 1284820.3.4525_48.peg

9. Beta-2-1 fructan degradation, extracellular, periplasmatic
   2 H2O + Kestose (2 fru, 1 glc inulin-type fructo-oligosaccharide) => 2 D-Fructose + D-glucose  (periplasm)

10. Beta-2-1 fructan degradation, extracellular, periplasmatic
   4 H2O + Kestopentaose (4 fru, 1 glc inulin-type fructo-oligosaccharide) => 4 D-Fructose + D-glucose  (periplasm)

11. Beta-2-1 fructan degradation, extracellular, periplasmatic
   3 H2O + Kestotetraose (3 fru, 1 glc inulin-type fructo-oligosaccharide) => 3 D-Fructose + D-glucose  (periplasm)

12. Nitrazepam Microbiota nitroreduction, periplasmatic
   3 H+ [periplasm] + 3 NADPH [cytoplasm] + Nitrazepam, Benzalin, Neozepam [periplasm] <=> 7-Amino Nitrozepam [periplasm] + 2 H2O [periplasm] + 3 NADP+ [cytoplasm]

13. NAD(P) transhydrogenase, periplasmatic, EC 1.6.1.1
   2 H+ [periplasm] + NADH [cytoplasm] + NADP+ [cytoplasm] => 2 H+ [cytoplasm] + NAD+ [cytoplasm] + NADPH [cytoplasm]